One subsystem of modelGb1_bin20 (Angione-Lab/XTREAM-WP2-metabolic-modelling), a genome-scale metabolic model of an organism or community that the file does not name: 5 reactions and 4 genes.
The model file names no subsystems; reactions are grouped by the subsystem or pathway that their identifiers have in BiGG, VMH, KEGG or MetaCyc, so a group may be only a fragment of its pathway.

1. Deoxyguanosine kinase, EC 2.7.1.113, 2.7.1.145, 2.7.1.74
   ATP + Deoxyguanosine -> ADP + DGMP + H+  (cytosol)
   Genes: NODE_46747_length_2557_cov_29_429257
   Rhea 19201, 19202; KEGG R01967; MetaNetX MNXR97323

2. GDPDPKE
   ATP + GTP + 6 H+ -> AMP + PppGpp  (cytosol)
   Genes: NODE_25641_length_3648_cov_31_692458

3. GDTPR
   H2O + PppGpp -> 8 H+ + Phosphate + Guanosine 3',5'-bis(diphosphate)  (cytosol)
   Genes: NODE_16459_length_4710_cov_27_712352

4. PPGPPDPE
   H2O + PppGpp -> GTP + 7 H+ + Diphosphate  (cytosol)
   Genes: NODE_25641_length_3648_cov_31_692458

5. Nucleoside diphosphate kinase  ATPIDP, EC 2.7.4.6
   ATP + IDP <-> ADP + ITP  (cytosol)
   Genes: NODE_125868_length_1378_cov_24_667423
   Rhea 30347, 30348; KEGG R00722; MetaNetX MNXR101941

Subsystem: Purine metabolism